B_uniformis_HM_716 (behzadk/ParaGEM), a genome-scale metabolic model of an organism or community that the file does not name: subsystems with one or two reactions
The model file names no subsystems; reactions are grouped by the subsystem or pathway that their identifiers have in BiGG, VMH, KEGG or MetaCyc, so a group may be only a fragment of its pathway.

PHAs Metabolism
- (R)-3-Hydroxyoctanoyl-[acyl-carrier protein] + CoA ⇌ Acyl carrier protein + (R)-Hydroxyoctanoyl-CoA in the cytosol. 3 Hydroxyacyl ACPCoA Transacylase, no gene assigned.
- 3-Oxooctanoyl-CoA + H+ + NADPH ⇌ NADP+ + (R)-Hydroxyoctanoyl-CoA in the cytosol. 3R  3 Hydroxyacyl CoANADP oxidoreductase (EC 1.1.1.36), no gene assigned.

Aminosugars metabolism
- N-Acetyl-D-glucosamine 6-phosphate ⇌ N-Acetyl-D-glucosamine 1-phosphate in the cytosol. Phosphoacetylglucosamine mutase (EC 5.4.2.3), no gene assigned.

Propanoate metabolism
- ATP + CoA + Propionate (n-C3:0) → AMP + Propanoyl-CoA + Diphosphate in the cytosol. Acetyl-CoA synthase (propionate) (EC 6.2.1.17), encoded by EIY76548_1.
- ATP + Bicarbonate + Propanoyl-CoA → ADP + H+ + (S)-Methylmalonyl-CoA + Phosphate in the cytosol. Propionyl-CoA carboxylase (EC 6.4.1.3), encoded by EIY79410_1.

Nucleotides
- DAMP + DATP ⇌ 2 DADP in the cytosol. Adenylate kinase (d form), encoded by EIY73148_1.
- ATP + H+ + Sulfate → Adenosine 5'-phosphosulfate + Diphosphate in the cytosol. Sulfate adenylyltransferase (EC 2.7.7.4), encoded by EIY77795_1 and EIY77796_1.

Coenzymes and prosthetic groups
- 5-amino-1-(5-phospho-D-ribosyl)imidazole + H2O → 4-Amino-5-hydroxymethyl-2-methylpyrimidine + Glycolaldehyde + 0.5 O2 + Phosphate in the cytosol. 4 amino 5 hydroxymethyl 2 methylpyrimidine synthetase, encoded by EIY80305_1.
- Dethiobiotin + 2 Sulfur → Biotin + H+ + Hydrogen sulfide in the cytosol. Biotin synthase (EC 2.8.1.6), no gene assigned.

IMP Biosynthesis
- 5-amino-1-(5-phospho-D-ribosyl)imidazole + CO2 ⇌ 5-amino-1-(5-phospho-D-ribosyl)imidazole-4-carboxylate + H+ in the cytosol. Phosphoribosylaminoimidazole carboxylase (EC 4.1.1.21), encoded by EIY76124_1.

Tryptophan metabolism
- H2O + NAD+ + Indole 3 acetaldehyde → 2 H+ + NADH + Indole 3 acetate in the cytosol. Aldehyde dehydrogenase (indole-3-acetaldehyde, NAD) (EC 1.2.1.3), no gene assigned.

Purine metabolism
- Allantoin [extracellular space] + H+ [extracellular space] ⇌ Allantoin [cytosol] + H+ [cytosol]. Allantoin transport in via proton symport, no gene assigned.
- ATP + Deoxyadenosine → ADP + DAMP + H+ in the cytosol. Deoxyadenosine kinase (EC 2.7.1.76), no gene assigned.

Phenylalanine, tyrosine and tryptophan biosynthesis
- Chorismate + Ammonium → Anthranilate + H+ + H2O + Pyruvate in the cytosol. Anthranilate synthase 2 (EC 4.1.3.27), encoded by EIY80873_1 and EIY80874_1.

Alanine, aspartate and glutamate metabolism
- L-Aspartate + H+ → L-Alanine + CO2 in the cytosol. Aspartate 4-decarboxylase (EC 4.1.1.12), encoded by EIY77896_1.
- Pyruvate + L-Serine ⇌ L-Alanine + Hydroxypyruvate in the cytosol. Serine-pyruvate aminotransferase (EC 2.6.1.51), encoded by EIY79465_1.

Cellulose Metabolism
- Phosphate + Cellobiose ⇌ D-Glucose 1-phosphate + D-Glucose in the cytosol. Cellobiose phosphorylase (EC 2.4.1.20), encoded by EIY76514_1.
- 124 H2O + Celluose (n=500 repeating units, beta-1,4 glc) → 125 Cellulose (n=4 repeating units) in the extracellular space. Endoglucanase (beta-1,4 glc) (extracellular), encoded by EIY83740_1.

Alternate Carbon and Nitrogen source, Amines and Polyamines Metabolism
- H2O + Choline sulfate → Choline + H+ + Sulfate in the cytosol. CHOLINE-SULFATASE-RXN (EC 3.1.6.6), encoded by EIY75081_1.

Secondary transporters
- H+ [extracellular space] + Chorismate [extracellular space] ⇌ Chorismate [cytosol] + H+ [cytosol]. Chorismate transport inout via proton symport, no gene assigned.
- H+ [extracellular space] + D-Sorbitol [extracellular space] → H+ [cytosol] + D-Sorbitol [cytosol]. D sorbitol transport in via proton symport, encoded by EIY76682_1.

Lysine biosynthesis
- 2,3-Dihydrodipicolinate + H+ + NADH ⇌ NAD+ + 2,3,4,5-Tetrahydrodipicolinate in the cytosol. Dihydrodipicolinate reductase (NADH) reversible (EC 1.3.1.26), encoded by EIY75130_1.

Riboflavin metabolism
- GTP + 3 H2O → Formate + 2 H+ + Diphosphate + 2 5 Diamino 6 hydroxy 4 5 phosphoribosylamino pyrimidine in the cytosol. GTP cyclohydrolase II, encoded by EIY76146_1 or EIY76661_1.
- H+ + H2O + 2 5 Diamino 6 hydroxy 4 5 phosphoribosylamino pyrimidine → 5-Amino-6-(5'-phosphoribosylamino)uracil + Ammonium in the cytosol. Diaminohydroxyphosphoribosylaminopyrimidine deaminase, encoded by EIY76572_1 or EIY83010_1.

Respiratory chain
- NADP+ + Reduced ferredoxin ⇌ H+ + NADPH + Oxidized ferredoxin in the cytosol. FRDO (EC 1.18.1.2), encoded by EIY75748_1 and EIY75749_1.

Glycine, serine and threonine metabolism
- Glycine + H+ + Lipoylprotein → CO2 + S Aminomethyldihydrolipoylprotein in the cytosol. Glycine-cleavage complex (EC 1.4.4.2), no gene assigned.

One carbon pool by folate
- 5,6,7,8-Tetrahydrofolate + S Aminomethyldihydrolipoylprotein → 5,10-Methylenetetrahydrofolate + Ammonium + Dihydrolipolprotein in the cytosol. Glycine cleavage complex (EC 2.1.2.10), encoded by EIY77911_1 or (EIY76123_1 and EIY77911_1).

Putative Transporters
- 4-Aminobutanoate [cytosol] + L-Glutamate [extracellular space] ⇌ L-Glutamate [cytosol] + 4-Aminobutanoate [extracellular space]. 4-aminobutyrate/glutamate antiport, encoded by EIY82378_1.

Glyoxylate Metabolism
- ATP + (R)-Glycerate → 3-Phospho-D-glycerate + ADP + H+ in the cytosol. Glycerate kinase (EC 2.7.1.31), encoded by EIY78844_1.

Glycogen Metabolism
- 1124 H2O + Glycogen (n=1500 repeat units) (glc alpha 1,4/6 glc) → 750 D-Glucose + 375 Maltose in the extracellular space. Glycogen hydrolysis by samylases, encoded by EIY77906_1.

Calvin cycle/Pentose phosphate pathway
- (R)-S-Lactoylglutathione ⇌ Reduced glutathione + Methylglyoxal in the cytosol. Glyoxalase I; Ni-dependent (EC 4.4.1.5), encoded by EIY82246_1.

Nitrite metabolism
- 2 H+ + NADH + Hydroxylamine → H2O + NAD+ + Ammonium in the cytosol. Hydroxylamine reductase (EC 1.7.99.1), encoded by EIY82273_1.
- Nitrate + Reduced thioredoxin → H2O + Nitrite + Oxidized thioredoxin in the cytosol. NTRARz, encoded by EIY75097_1.

Tyrosine metabolism
- 2-Hydroxyhepta-2-4-dienedioate ⇌ 2-Oxohept-3-ene-1,7-dioate in the cytosol. 2-hydroxyhepta-2,4-diene-1,7-dioate isomerase, encoded by EIY83812_1.

Lipids
- Acetyl-CoA + 17 H+ + 6 Malonyl-CoA + 12 NADPH → 6 CO2 + 7 CoA + 5 H2O + 12 NADP+ + Tetradecanoate (n-C14:0) in the cytosol. B-ketoacyl synthetase (n-C14:0) (EC 2.3.1.41), encoded by EIY75161_1 and EIY82231_1.

Fatty acid elongation
- Acetyl-CoA + 20 H+ + 7 Malonyl-CoA + 14 NADPH → 7 CO2 + 8 CoA + 6 H2O + Hexadecanoate (n-C16:0) + 14 NADP+ in the cytosol. B-ketoacyl synthetase (palmitate, n-C16:0) (EC 2.3.1.85), encoded by EIY75161_1 and EIY82231_1.

Laminarine Metabolism
- H2O + Laminaribiose → 2 D-Glucose in the cytosol. Laminaribiase, encoded by EIY76645_1 or EIY82846_1.
- 14 H2O + Laminarin (n=30 repeat units, beta -1,3 glc) → 15 Laminaribiose in the extracellular space. Laminarinase (extracellular), encoded by EIY77923_1.

Terpenoid backbone biosynthesis
- 2-C-methyl-D-erythritol 2,4-cyclodiphosphate + NADPH → 1-hydroxy-2-methyl-2-(E)-butenyl 4-diphosphate + H2O + NADP+ in the cytosol. 2C-methyl-D-erythritol 2,4 cyclodiphosphate dehydratase, encoded by EIY76125_1.

Inositol phosphate metabolism
- D-Glucose 6-phosphate → 1D-myo-Inositol 1-phosphate in the cytosol. Myo Inositol 1 phosphate synthase (EC 5.5.1.4), encoded by EIY77893_1.

Membrane bioenergetics
- H+ + NADH + Menaquinone 7 → NAD+ + Menaquinol 7 in the cytosol. NADH dehydrogenase  Menaquinone 7  no proton, encoded by EIY80279_1.
- 2 H+ [cytosol] + Nitrate [cytosol] + Menaquinol 7 [cytosol] → H2O [cytosol] + Nitrite [cytosol] + 2 H+ [extracellular space] + Menaquinone 7 [cytosol]. Nitrate reductase, no gene assigned.

Nicotinate and nicotinamide metabolism
- H+ + Nicotinate + 5-Phospho-alpha-D-ribose 1-diphosphate → Nicotinate D-ribonucleotide + Diphosphate in the cytosol. NAPRTase (EC 2.4.2.11), encoded by EIY80141_1.

Biomass and maintenance functions
- ATP + H2O → ADP + H+ + Phosphate in the cytosol. Nucleoside-triphosphatase (ATP) (EC 3.6.4.9), encoded by EIY73428_1 or EIY73501_1 or EIY82947_1.
- ATP + H2O → ADP + H+ + Phosphate in the cytosol. ATP maintenance requirement (EC 3.6.1.15, 3.6.1.3, 3.6.1.5), spontaneous (no gene).

Nitrate Reduction Pathway
- 5 H+ + Nitrite + 2 Ferredoxin (reduced form 4:2) → H2O + 2 Ferredoxin (oxidized form 4:2) + Hydroxylamine in the cytosol. Nitrite Reductase (hydroxylamine forming), no gene assigned.

Folate biosynthesis
- Chorismate + Ammonium → 4-amino-4-deoxychorismate + H2O in the cytosol. PABB (EC 2.6.1.85), encoded by EIY73461_1.

Aromatic Acid Breakdown
- Phenylacetic acid [extracellular space] ⇌ Phenylacetic acid [periplasm]. Phenylacetic acid transport via outer membrane porin, encoded by EIY83737_1.

Gluconeogenesis
- H+ + Pyruvate + Lipoamide → CO2 + S-Acetyldihydrolipoamide in the cytosol. Pyruvate dehydrogenase (lipoamide) (EC 1.2.4.1), encoded by EIY79434_1.
- CoA + S-Acetyldihydrolipoamide ⇌ Acetyl-CoA + Dihydrolipoamide in the cytosol. Pyruvate dehydrogenase (dihydrolipoamide) reversible (EC 2.3.1.12), no gene assigned.

Respiration
- ATP + Diphosphate → ADP + Inorganic triphosphate in the cytosol. Polyphosphate kinase, encoded by EIY83258_1.
- ATP + Phosphate → ADP + Diphosphate in the cytosol. Polyphosphate kinase, encoded by EIY83258_1.

Vitamin B6 metabolism
- O2 + Pyridoxine → Hydrogen peroxide + Pyridoxal in the cytosol. Pyridoxine oxidase (EC 1.4.3.5), encoded by EIY78877_1.

Pyridoxine Metabolism
- 2 Hydrogen peroxide + Pyridoxamine → 2 H2O + Ammonium + 0.5 O2 + Pyridoxal in the cytosol. Pyridoxal oxidase (EC 1.4.3.5), encoded by EIY78877_1.

Raffinose Metabolism
- H2O + Raffinose → D-Fructose + Melibiose in the cytosol. Raffinose hydrolyzing enzyme (EC 3.2.1.26), encoded by EIY77220_1.

Alternate Carbon source
- H2O + Raffinose → D-Fructose + Melibiose in the periplasm. Raffinose hydrolase (EC 3.2.1.26), encoded by EIY77220_1.

Glycogen and sucrose metabolism
- D-Fructose 6-phosphate + UDPglucose → H+ + Sucrose 6-phosphate + UDP in the cytosol. Sucrose phosphate synthase (EC 2.4.1.14), encoded by EIY80860_1.

Glyoxylate and dicarboxylate metabolism
- Glyoxylate + L-Serine ⇌ Glycine + Hydroxypyruvate in the cytosol. Serine-glyoxilate aminotransferase (EC 2.6.1.45), encoded by EIY79465_1.

Oxidoreduction of electron transfer metabolites
- H+ + NADPH + Succinyl-CoA ⇌ CoA + NADP+ + Succinic semialdehyde in the cytosol. Succinyl-coA reductase (NADPH) (EC 1.2.1.76), no gene assigned.

FUM transport
- Succinate [cytosol] + Fumarate [extracellular space] ⇌ Fumarate [cytosol] + Succinate [extracellular space]. Succinate:fumarate antiporter, encoded by EIY73691_1.

Lipopolysaccharide biosynthesis
- DTDP-L-rhamnose + NADP+ ⇌ DTDP-4-dehydro-6-deoxy-L-mannose + H+ + NADPH in the cytosol. DTDP-4-dehydrorhamnose reductase (EC 1.1.1.133), encoded by EIY72282_1.

Cofactor and Prosthetic Group Metabolism
- Hydrogen peroxide + Reduced thioredoxin → 2 H2O + Oxidized thioredoxin in the cytosol. Hydrogen peroxide reductase (thioredoxin) (EC 1.11.1.16), encoded by (EIY73452_1 and EIY82942_1) or (EIY77868_1 and EIY82942_1).